BiGGr 562_60615: Reactions with no subsystem (part 3 of 5)
Organism: Escherichia coli (genome 562.60615)
579 reactions and 253 genes.

227. Ribonucleoside-triphosphate reductase (CTP) (flavodoxin) (__Ecoli_panGEMs__RNTR3c2)
   CTP(4-) + 2 Flavodoxin reduced + 2 hydron -> dCTP(4-) + 2 Flavodoxin semi oxidized + H2O  (cytosol)
   Genes: (EPLELBPG_02519 and EPLELBPG_01186 and EPLELBPG_02115 and EPLELBPG_02116) or (EPLELBPG_02519 and EPLELBPG_03635 and EPLELBPG_02115 and EPLELBPG_02116) or (EPLELBPG_03635 and EPLELBPG_02115) or (EPLELBPG_01186 and EPLELBPG_02115)

228. Ribonucleoside-triphosphate reductase (UTP) (flavodoxin) (__Ecoli_panGEMs__RNTR4c2)
   2 Flavodoxin reduced + 2 hydron + UTP(4-) -> dUTP(4-) + 2 Flavodoxin semi oxidized + H2O  (cytosol)
   Genes: (EPLELBPG_02519 and EPLELBPG_01186 and EPLELBPG_02115 and EPLELBPG_02116) or (EPLELBPG_02519 and EPLELBPG_03635 and EPLELBPG_02115 and EPLELBPG_02116) or (EPLELBPG_01186 and EPLELBPG_02115) or (EPLELBPG_03635 and EPLELBPG_02115)

229. 3-Oxo-glutaryl-[ACP] methyl ester synthase (__Ecoli_panGEMs__OGMEACPS)
   hydron + Malonyl-[acyl-carrier protein] + malonyl-CoA methyl ester(4-) -> CO2 + coenzyme A(4-) + 3-Oxo-glutaryl-[acyl-carrier protein] methyl ester  (cytosol)
   Genes: EPLELBPG_00783

230. 3-Oxo-glutaryl-[ACP] methyl ester reductase (__Ecoli_panGEMs__OGMEACPR)
   hydron + NADPH(4-) + 3-Oxo-glutaryl-[acyl-carrier protein] methyl ester -> 3-Hydroxyglutaryl-[acyl-carrier protein] methyl ester + NADP(3-)  (cytosol)
   Genes: EPLELBPG_00781

231. 3-Oxo-glutaryl-[ACP] methyl ester dehydratase (__Ecoli_panGEMs__OGMEACPD)
   3-Hydroxyglutaryl-[acyl-carrier protein] methyl ester -> Enoylglutaryl-[acyl-carrier protein] methyl ester + H2O  (cytosol)
   Genes: EPLELBPG_01776

232. Enoylglutaryl-[ACP] methyl ester reductase (__Ecoli_panGEMs__EGMEACPR)
   Enoylglutaryl-[acyl-carrier protein] methyl ester + hydron + NADPH(4-) -> Glutaryl-[acyl-carrier protein] methyl ester + NADP(3-)  (cytosol)
   Genes: EPLELBPG_00605

233. 3-Oxo-pimeloyl-[ACP] methyl ester synthase (__Ecoli_panGEMs__OPMEACPS)
   Glutaryl-[acyl-carrier protein] methyl ester + hydron + Malonyl-[acyl-carrier protein] -> Acyl carrier protein + CO2 + 3-Oxo-pimeloyl-[acyl-carrier protein] methyl ester  (cytosol)
   Genes: EPLELBPG_04258

234. 3-Oxo-pimeloyl-[ACP] methyl ester reductase (__Ecoli_panGEMs__OPMEACPR)
   hydron + NADPH(4-) + 3-Oxo-pimeloyl-[acyl-carrier protein] methyl ester -> 3-Hydroxypimeloyl-[acyl-carrier protein] methyl ester + NADP(3-)  (cytosol)
   Genes: EPLELBPG_00781

235. 3-Oxo-pimeloyl-[ACP] methyl ester dehydratase (__Ecoli_panGEMs__OPMEACPD)
   3-Hydroxypimeloyl-[acyl-carrier protein] methyl ester -> Enoylpimeloyl-[acyl-carrier protein] methyl ester + H2O  (cytosol)
   Genes: EPLELBPG_01776

236. Enoylpimeloyl-[ACP] methyl ester reductase (__Ecoli_panGEMs__EPMEACPR)
   Enoylpimeloyl-[acyl-carrier protein] methyl ester + hydron + NADPH(4-) -> NADP(3-) + Pimeloyl-[acyl-carrier protein] methyl ester  (cytosol)
   Genes: EPLELBPG_00605

237. Pimeloyl-[ACP] methyl ester esterase (__Ecoli_panGEMs__PMEACPE)
   H2O + Pimeloyl-[acyl-carrier protein] methyl ester -> methanol + Pimeloyl-[acyl-carrier protein]  (cytosol)
   Genes: EPLELBPG_03056

238. 8-amino-7-oxononanoate synthase (__Ecoli_panGEMs__AOXSr2)
   L-alanine + Pimeloyl-[acyl-carrier protein] -> (8S)-8-amino-7-oxononanoic acid zwitterion + Acyl carrier protein + CO2  (cytosol)
   Genes: EPLELBPG_01097

239. 3-hydroxy-2,4-pentadione 5-phosphate thiolase (__Ecoli_panGEMs__PAI2T)
   coenzyme A(4-) + 3-hydroxy-5-phosphonooxypentane-2,4-dione -> acetyl-CoA(4-) + glycerone phosphate(2-)  (cytosol)
   Genes: EPLELBPG_00404

240. DTDP-4-amino-4,6-dideoxy-D-glucose acetyltransferase (__Ecoli_panGEMs__TDPADGAT)
   acetyl-CoA(4-) + DTDP-4-amino-4,6-dideoxy-D-galactose -> coenzyme A(4-) + DTDP-4-acetamido-4,6-dideoxy-D-galactose + hydron  (cytosol)
   Genes: EPLELBPG_02664

241. DTDP-N-4-acetamido-4,6-dideoxy-D-galactose transferase (__Ecoli_panGEMs__AADDGT)
   DTDP-4-acetamido-4,6-dideoxy-D-galactose + beta-D-ManNAcA-(1->4)-alpha-D-GlcNAc-1-diphospho-ditrans,polycis-undecaprenol(3-) -> dTDP(3-) + hydron + alpha-D-FucNAc4-(1->4)-beta-D-ManNAcA-(1->4)-D-GlcNAc-undecaprenyl diphosphate(3-)  (cytosol)
   Genes: EPLELBPG_02661

242. Acyl-(acyl carrier protein):phosphate acyltransferase (C14:1) (__Ecoli_panGEMs__ACPPAT141)
   hydron + phosphate + Cis-tetradec-7-enoyl-[acyl-carrier protein] (n-C14:1) -> Acyl carrier protein + Tetradecanoyl-phosphate (n-C14:1)  (cytosol)
   Genes: EPLELBPG_00780 and EPLELBPG_00784

243. Acyl-phosphate:glycerol-3-phosphate acyltransferase (C14:1) (__Ecoli_panGEMs__APG3PAT141)
   sn-glycerol 3-phosphate(2-) + Tetradecanoyl-phosphate (n-C14:1) -> 1-tetradec-7-enoyl-sn-glycerol 3-phosphate + hydron + phosphate  (cytosol)
   Genes: EPLELBPG_03396

244. Acyl-(acyl carrier protein):phosphate acyltransferase (C16:1) (__Ecoli_panGEMs__ACPPAT161)
   hydron + Cis-hexadec-9-enoyl-[acyl-carrier protein] (n-C16:1) + phosphate -> Acyl carrier protein + Hexadecanoyl-phosphate (n-C16:1)  (cytosol)
   Genes: EPLELBPG_00780 and EPLELBPG_00784

245. Acyl-phosphate:glycerol-3-phosphate acyltransferase (C16:1) (__Ecoli_panGEMs__APG3PAT161)
   sn-glycerol 3-phosphate(2-) + Hexadecanoyl-phosphate (n-C16:1) -> 1-hexadec-9-enoyl-sn-glycerol 3-phosphate + hydron + phosphate  (cytosol)
   Genes: EPLELBPG_03396

246. ISC [4Fe-4S] Reduction (__Ecoli_panGEMs__I4FE4SR)
   FADH2(2-) + 2 hydron + IscU with two bound [2Fe-2S] clusters -> FAD + IscU with bound [4Fe-4S] cluster  (cytosol)
   Genes: EPLELBPG_04070

247. ISC [4Fe-4S] Transfer (__Ecoli_panGEMs__I4FE4ST)
   4 hydron + IscU with bound [4Fe-4S] cluster -> tetra-mu3-sulfido-tetrairon(2+) + IscU scaffold protein  (cytosol)
   Genes: EPLELBPG_04070 and EPLELBPG_04071

248. Iron-sulfur cluster damage (peroxide, spontaneous) (__Ecoli_panGEMs__FESD1s)
   2 tetra-mu3-sulfido-tetrairon(2+) + hydrogen peroxide + 2 hydron -> 2 [3Fe-4S] damaged iron-sulfur cluster + 2 iron(3+) + 2 H2O  (cytosol)
   Genes: none (spontaneous)

249. Iron-sulfur cluster repair (__Ecoli_panGEMs__FESR)
   [3Fe-4S] damaged iron-sulfur cluster + iron(2+) -> tetra-mu3-sulfido-tetrairon(2+)  (cytosol)
   Genes: EPLELBPG_02141

250. Iron-sulfur cluster damage (nitrous oxide, spontaneous) (__Ecoli_panGEMs__FESD2s)
   2 tetra-mu3-sulfido-tetrairon(2+) + 2 hydron + 2 nitric oxide -> 2 [3Fe-4S] damaged iron-sulfur cluster + 2 iron(3+) + H2O + dinitrogen oxide  (cytosol)
   Genes: none (spontaneous)

251. ISC [2Fe-2S] regeneration (__Ecoli_panGEMs__I2FE2SR)
   [2Fe-1S] desulfurated iron-sulfur cluster + IscS with bound sulfur + IscU scaffold protein -> 4 hydron + IscS sulfur acceptor protein + IscU with bound [2Fe-2S] cluster  (cytosol)
   Genes: EPLELBPG_04070 and EPLELBPG_04069

252. ISC [2Fe-2S] Transfer (__Ecoli_panGEMs__I2FE2ST)
   4 hydron + IscU with bound [2Fe-2S] cluster -> di-mu-sulfido-diiron(2+) + IscU scaffold protein  (cytosol)
   Genes: EPLELBPG_04070 and EPLELBPG_04071

253. ISC [2Fe-2S] Synthesis II (__Ecoli_panGEMs__I2FE2SS2)
   FADH2(2-) + 2 iron(2+) + 2 IscS with bound sulfur + IscU with bound [2Fe-2S] cluster -> FAD + 6 hydron + 2 IscS sulfur acceptor protein + IscU with two bound [2Fe-2S] clusters  (cytosol)
   Genes: EPLELBPG_04069 and EPLELBPG_04070

254. Aminomethyltransferase (THFAT:2)
   (6S)-5-formyltetrahydrofolate(2-) + hydron -> H2O + (6R)-5,10-methenyltetrahydrofolate  (cytosol)
   Genes: EPLELBPG_03619
   Rhea 34767

255. Acyl-(acyl carrier protein):phosphate acyltransferase (C12:0) (__Ecoli_panGEMs__ACPPAT120)
   Dodecanoyl-ACP (n-C12:0ACP) + hydron + phosphate -> Acyl carrier protein + Dodecanoly-phosphate (n-C12:0)  (cytosol)
   Genes: EPLELBPG_00780 and EPLELBPG_00784

256. Acyl-phosphate:glycerol-3-phosphate acyltransferase (C12:0) (__Ecoli_panGEMs__APG3PAT120)
   Dodecanoly-phosphate (n-C12:0) + sn-glycerol 3-phosphate(2-) -> 1-lauroyl-sn-glycerol 3-phosphate(2-) + hydron + phosphate  (cytosol)
   Genes: EPLELBPG_03396

257. Acyl-(acyl carrier protein):phosphate acyltransferase (C16:0) (__Ecoli_panGEMs__ACPPAT160)
   hydron + Palmitoyl-ACP (n-C16:0ACP) + phosphate -> Acyl carrier protein + Hexadecanoyl-phosphate (n-C16:0)  (cytosol)
   Genes: EPLELBPG_00780 and EPLELBPG_00784

258. Acylphosphatase (C16:0) (__Ecoli_panGEMs__APH160)
   H2O + Hexadecanoyl-phosphate (n-C16:0) -> 2 hydron + hexadecanoate + phosphate  (cytosol)
   Genes: EPLELBPG_00900

259. Dihydropteridine reductase (__Ecoli_panGEMs__DHPTDNR)
   6,7-Dihydropteridine + 3 hydron + NADPH(4-) -> NADP(3-) + 5,6,7,8-tetrahydropteridine  (cytosol)
   Genes: EPLELBPG_01296

260. Dihydropteridine reductase (NADH) (__Ecoli_panGEMs__DHPTDNRN)
   6,7-Dihydropteridine + 3 hydron + NADH(2-) -> NAD(1-) + 5,6,7,8-tetrahydropteridine  (cytosol)
   Genes: EPLELBPG_01296

261. Thiazole phosphate synthesis (__Ecoli_panGEMs__THZPSN3)
   ATP(4-) + dehydroglycinate + 1-deoxy-D-xylulose 5-phosphate(2-) + hydron + IscS with bound sulfur + NADPH(4-) -> 4-methyl-5-(2-phosphonatooxyethyl)thiazole(2-) + adenosine 5'-monophosphate(2-) + CO2 + 2 H2O + IscS sulfur acceptor protein + NADP(3-) + diphosphate(3-)  (cytosol)
   Genes: EPLELBPG_01493 and EPLELBPG_02449 and EPLELBPG_04069 and EPLELBPG_02446 and EPLELBPG_02447

262. Octanoate non-lipoylated apo domain ligase (__Ecoli_panGEMs__OCTNLL)
   ATP(4-) + hydron + octanoate -> adenosine 5'-monophosphate(2-) + Octanoate (protein bound) + diphosphate(3-)  (cytosol)
   Genes: EPLELBPG_01970

263. ATP:L-threonyl,HCO3- adenylyltransferase (__Ecoli_panGEMs__R10463)
   ATP(4-) + hydron + Ecoli_panGEMs__h2co3 + L-threonine zwitterion -> Ecoli_panGEMs__C20641 + H2O + diphosphate(3-)  (cytosol)
   Genes: EPLELBPG_03175

264. L-threonylcarbamoyladenylate:adenine37 in tRNA N6-L-threonylcarbamoyltransferase (__Ecoli_panGEMs__R10648)
   Ecoli_panGEMs__C17324 + Ecoli_panGEMs__C20641 -> Ecoli_panGEMs__C20751 + adenosine 5'-monophosphate(2-)  (cytosol)
   Genes: EPLELBPG_03391

265. 2-acyl-glycerophospho-glycerol acyltransferase (n-C16:0) (__Ecoli_panGEMs__2AGPGAT160)
   2-Acyl-sn-glycero-3-phosphoglycerol (n-C16:0) + ATP(4-) + hexadecanoate -> adenosine 5'-monophosphate(2-) + Phosphatidylglycerol (dihexadecanoyl, n-C16:0) + diphosphate(3-)  (cytosol)
   Genes: EPLELBPG_03705

266. Lysophospholipase L2 (acyltransferase, 2-acyl-glycerophosphoglycerol, n-C16:0) (__Ecoli_panGEMs__LPLIPAL2ATG160)
   2-Acyl-sn-glycero-3-phosphoglycerol (n-C16:0) + Phosphatidylglycerol (dihexadecanoyl, n-C16:0) -> Acyl phosphatidylglycerol (n-C16:0) + sn-glycero-3-phosphoglycerol(1-)  (cytosol)
   Genes: EPLELBPG_02624

267. Lysophospholipase L2 (acyltransferase, 2-acyl-glycerophosphoethanolamine, n-C16:0) (__Ecoli_panGEMs__LPLIPAL2ATE160)
   2-hexadecanoyl-sn-glycero-3-phosphoethanolamine zwitterion + Phosphatidylglycerol (dihexadecanoyl, n-C16:0) -> Acyl phosphatidylglycerol (n-C16:0) + glycerophosphatidylethanolamine  (cytosol)
   Genes: EPLELBPG_02624

268. Acyl-phosphate:glycerol-3-phosphate acyltransferase (C16:0) (__Ecoli_panGEMs__APG3PAT160)
   sn-glycerol 3-phosphate(2-) + Hexadecanoyl-phosphate (n-C16:0) -> 1-palmitoyl-sn-glycerol 3-phosphate(2-) + hydron + phosphate  (cytosol)
   Genes: EPLELBPG_03396

269. Acylphosphatase (C12:0) (__Ecoli_panGEMs__APH120)
   Dodecanoly-phosphate (n-C12:0) + H2O -> dodecanoate + 2 hydron + phosphate  (cytosol)
   Genes: EPLELBPG_00900

270. Acylphosphatase (C16:1) (__Ecoli_panGEMs__APH161)
   H2O + Hexadecanoyl-phosphate (n-C16:1) -> 2 hydron + palmitoleate + phosphate  (cytosol)
   Genes: EPLELBPG_00900

271. 2-acyl-glycerophospho-ethanolamine acyltransferase (n-C16:1) (__Ecoli_panGEMs__2AGPEAT161)
   2-Acyl-sn-glycero-3-phosphoethanolamine (n-C16:1) + ATP(4-) + palmitoleate -> adenosine 5'-monophosphate(2-) + Phosphatidylethanolamine (dihexadec-9enoyl, n-C16:1) + diphosphate(3-)  (cytosol)
   Genes: EPLELBPG_03705

272. 2-acyl-glycerophospho-glycerol acyltransferase (n-C16:1) (__Ecoli_panGEMs__2AGPGAT161)
   2-Acyl-sn-glycero-3-phosphoglycerol (n-C16:1) + ATP(4-) + palmitoleate -> adenosine 5'-monophosphate(2-) + Phosphatidylglycerol (dihexadec-9-enoyl, n-C16:1) + diphosphate(3-)  (cytosol)
   Genes: EPLELBPG_03705

273. Lysophospholipase L2 (acyltransferase, 2-acyl-glycerophosphoglycerol, n-C16:1) (__Ecoli_panGEMs__LPLIPAL2ATG161)
   2-Acyl-sn-glycero-3-phosphoglycerol (n-C16:1) + Phosphatidylglycerol (dihexadec-9-enoyl, n-C16:1) -> Acyl phosphatidylglycerol (n-C16:1) + sn-glycero-3-phosphoglycerol(1-)  (cytosol)
   Genes: EPLELBPG_02624

274. Cyclopropane fatty acid synthase (Phosphatidylglycerol, n-C16:0) (__Ecoli_panGEMs__CFAS160G)
   2 (S)-S-adenosyl-L-methionine + Phosphatidylglycerol (dihexadec-9-enoyl, n-C16:1) -> 2 S-adenosyl-L-homocysteine zwitterion + Cyclopropane phosphatidylglycerol (dihexadec-9,10-cyclo-anoyl, n-C16:0 cyclo) + 2 hydron  (cytosol)
   Genes: EPLELBPG_00232

275. Lysophospholipase L2 (acyltransferase, 2-acyl-glycerophosphoethanolamine, n-C16:1) (__Ecoli_panGEMs__LPLIPAL2ATE161)
   2-Acyl-sn-glycero-3-phosphoethanolamine (n-C16:1) + Phosphatidylglycerol (dihexadec-9-enoyl, n-C16:1) -> Acyl phosphatidylglycerol (n-C16:1) + glycerophosphatidylethanolamine  (cytosol)
   Genes: EPLELBPG_02624

276. Acylphosphatase (C14:1) (__Ecoli_panGEMs__APH141)
   H2O + Tetradecanoyl-phosphate (n-C14:1) -> 2 hydron + phosphate + myristoleate  (cytosol)
   Genes: EPLELBPG_00900

277. 2-acyl-glycerophospho-ethanolamine acyltransferase (n-C14:1) (__Ecoli_panGEMs__2AGPEAT141)
   2-Acyl-sn-glycero-3-phosphoethanolamine (n-C14:1) + ATP(4-) + myristoleate -> adenosine 5'-monophosphate(2-) + Phosphatidylethanolamine (ditetradec-7-enoyl, n-C14:1) + diphosphate(3-)  (cytosol)
   Genes: EPLELBPG_03705

278. 2-acyl-glycerophospho-glycerol acyltransferase (n-C14:1) (__Ecoli_panGEMs__2AGPGAT141)
   2-Acyl-sn-glycero-3-phosphoglycerol (n-C14:1) + ATP(4-) + myristoleate -> adenosine 5'-monophosphate(2-) + Phosphatidylglycerol (ditetradec-7-enoyl, n-C14:1) + diphosphate(3-)  (cytosol)
   Genes: EPLELBPG_03705

279. Lysophospholipase L2 (acyltransferase, 2-acyl-glycerophosphoglycerol, n-C14:1) (__Ecoli_panGEMs__LPLIPAL2ATG141)
   2-Acyl-sn-glycero-3-phosphoglycerol (n-C14:1) + Phosphatidylglycerol (ditetradec-7-enoyl, n-C14:1) -> Acyl phosphatidylglycerol (n-C14:1) + sn-glycero-3-phosphoglycerol(1-)  (cytosol)
   Genes: EPLELBPG_02624

280. Lysophospholipase L2 (acyltransferase, 2-acyl-glycerophosphoethanolamine, n-C14:1) (__Ecoli_panGEMs__LPLIPAL2ATE141)
   2-Acyl-sn-glycero-3-phosphoethanolamine (n-C14:1) + Phosphatidylglycerol (ditetradec-7-enoyl, n-C14:1) -> Acyl phosphatidylglycerol (n-C14:1) + glycerophosphatidylethanolamine  (cytosol)
   Genes: EPLELBPG_02624

281. acetyl-CoA:L-phenylalanine N-acetyltransferase (__Ecoli_panGEMs__R00693)
   acetyl-CoA(4-) + L-phenylalanine zwitterion -> Ecoli_panGEMs__C03519 + coenzyme A(4-)  (cytosol)
   Genes: EPLELBPG_03026

282. Rhamanosyl-N-acetylglucosamyl-undecaprenyl diphosphate O-acetyltransferase (LPS O16 antigen biosynthesis) (__Ecoli_panGEMs__O16AT)
   acetyl-CoA(4-) + Rhamanosyl-N-acetylglucosamyl-undecaprenyl diphosphate -> O-acetyl-rhamanosyl-N-acetylglucosamyl-undecaprenyl diphosphate + coenzyme A(4-)  (cytosol)
   Genes: GAP

283. Glucosyltransferase I (LPS O16 antigen biosynthesis) (__Ecoli_panGEMs__O16GLCT1)
   O-acetyl-rhamanosyl-N-acetylglucosamyl-undecaprenyl diphosphate + UDP-alpha-D-glucose(2-) -> Glucosyl-O-acetyl-rhamanosyl-N-acetylglucosamyl-undecaprenyl diphosphate + hydron + UDP(3-)  (cytosol)
   Genes: GAP

284. Galactofuranosyltransferase (LPS O16 antigen biosynthesis) (__Ecoli_panGEMs__O16GALFT)
   Glucosyl-O-acetyl-rhamanosyl-N-acetylglucosamyl-undecaprenyl diphosphate + UDP-alpha-D-galactofuranose(2-) -> Galactofuranosyl-glucosyl-O-acetyl-rhamanosyl-N-acetylglucosamyl-undecaprenyl diphosphate + hydron + UDP(3-)  (cytosol)
   Genes: GAP

285. Glucosyltransferase II (LPS O16 antigen biosynthesis) (__Ecoli_panGEMs__O16GLCT2)
   Galactofuranosyl-glucosyl-O-acetyl-rhamanosyl-N-acetylglucosamyl-undecaprenyl diphosphate + UDP-alpha-D-glucose(2-) -> hydron + O16 antigen undecaprenyl diphosphate + UDP(3-)  (cytosol)

286. Poly-?-1,6-N-acetyl-D-glucosamine synthase (__Ecoli_panGEMs__PUACGAMS)
   Poly-?-1,6-N-acetyl-D-glucosamine + UDP(3-) <-> UDP-N-acetyl-alpha-D-glucosamine(2-)  (cytosol)
   Genes: EPLELBPG_00848 and EPLELBPG_00847

287. Acylphosphatase (C14:0) (__Ecoli_panGEMs__APH140)
   H2O + Tetradecanoyl-phosphate (n-C14:0) -> 2 hydron + phosphate + tetradecanoate  (cytosol)
   Genes: EPLELBPG_00900

288. 2-acyl-glycerophospho-ethanolamine acyltransferase (n-C14:0) (__Ecoli_panGEMs__2AGPEAT140)
   PE(0:0/14:0) + ATP(4-) + tetradecanoate -> adenosine 5'-monophosphate(2-) + Phosphatidylethanolamine (ditetradecanoyl, n-C14:0) + diphosphate(3-)  (cytosol)
   Genes: EPLELBPG_03705

289. 2-acyl-glycerophospho-glycerol acyltransferase (n-C14:0) (__Ecoli_panGEMs__2AGPGAT140)
   2-Acyl-sn-glycero-3-phosphoglycerol (n-C14:0) + ATP(4-) + tetradecanoate -> adenosine 5'-monophosphate(2-) + Phosphatidylglycerol (ditetradecanoyl, n-C14:0) + diphosphate(3-)  (cytosol)
   Genes: EPLELBPG_03705

290. Lysophospholipase L2 (acyltransferase, 2-acyl-glycerophosphoglycerol, n-C14:0) (__Ecoli_panGEMs__LPLIPAL2ATG140)
   2-Acyl-sn-glycero-3-phosphoglycerol (n-C14:0) + Phosphatidylglycerol (ditetradecanoyl, n-C14:0) -> Acyl phosphatidylglycerol (n-C14:0) + sn-glycero-3-phosphoglycerol(1-)  (cytosol)
   Genes: EPLELBPG_02624

291. Lysophospholipase L2 (acyltransferase, 2-acyl-glycerophosphoethanolamine, n-C14:0) (__Ecoli_panGEMs__LPLIPAL2ATE140)
   PE(0:0/14:0) + Phosphatidylglycerol (ditetradecanoyl, n-C14:0) -> Acyl phosphatidylglycerol (n-C14:0) + glycerophosphatidylethanolamine  (cytosol)
   Genes: EPLELBPG_02624

292. SUF Cysteine desulfuration (__Ecoli_panGEMs__SCYSDS)
   L-cysteine zwitterion + SufSE sulfur acceptor complex -> L-alanine + SufSE with bound sulfur  (cytosol)
   Genes: EPLELBPG_00213 and EPLELBPG_00214

293. Ferrichrome reductase (__Ecoli_panGEMs__FECRMR1)
   FADH2(2-) + 2 Ferrichrome -> FAD + 2 iron(2+) + 2 Ferrichrome minus Fe(III) + 2 hydron  (cytosol)

294. Aerobactin reductase (__Ecoli_panGEMs__ARBTNR1)
   2 Aerobactin + FADH2(2-) -> 2 aerobactinate(3-) + FAD + 2 iron(2+) + 2 hydron  (cytosol)

295. Ferroxamine reductase (__Ecoli_panGEMs__FEOXAMR1)
   FADH2(2-) + 2 Generic ferrioxamine-Fe-III -> FAD + 2 iron(2+) + 2 Ferroxamine minus Fe(3) + 2 hydron  (cytosol)
   Genes: EPLELBPG_01992

296. Fe(III)hydroxamate reductase (__Ecoli_panGEMs__FE3HOXR1)
   FADH2(2-) + 2 Fe(III)hydroxamate -> FAD + 2 iron(2+) + 2 Fe(III)hydoxamate, unloaded + 2 hydron  (cytosol)

297. Coprogen(Fe(III)) reductase (__Ecoli_panGEMs__CPGNR1)
   2 Coprogen + FADH2(2-) -> 2 Coprogen unloaded (no Fe(III)) + FAD + 2 iron(2+) + 2 hydron  (cytosol)

298. Acyl-CoA dehydrogenase (hexadecanoyl-CoA) (__Ecoli_panGEMs__ACOAD7f)
   FAD + palmitoyl-CoA(4-) <-> FADH2(2-) + (E)-hexadec-2-enoyl-CoA(4-)  (cytosol)
   Genes: EPLELBPG_01709

299. Acyl-CoA dehydrogenase (octadecanoyl-CoA) (__Ecoli_panGEMs__ACOAD8f)
   FAD + stearoyl-CoA(4-) <-> FADH2(2-) + trans-2-octadecenoyl-CoA(4-)  (cytosol)
   Genes: EPLELBPG_01709

300. Acyl-CoA dehydrogenase (dodecanoyl-CoA) (__Ecoli_panGEMs__ACOAD5f)
   lauroyl-CoA(4-) + FAD <-> trans-dodec-2-enoyl-CoA(4-) + FADH2(2-)  (cytosol)
   Genes: EPLELBPG_01709

301. Acyl-CoA dehydrogenase (octanoyl-CoA) (__Ecoli_panGEMs__ACOAD3f)
   FAD + octanoyl-CoA(4-) <-> FADH2(2-) + trans-oct-2-enoyl-CoA(4-)  (cytosol)
   Genes: EPLELBPG_01709

302. Acyl-CoA dehydrogenase (hexanoyl-CoA) (__Ecoli_panGEMs__ACOAD2f)
   FAD + hexanoyl-CoA(4-) <-> FADH2(2-) + trans-hex-2-enoyl-CoA(4-)  (cytosol)
   Genes: EPLELBPG_01709

303. Acyl-CoA dehydrogenase (decanoyl-CoA) (__Ecoli_panGEMs__ACOAD4f)
   decanoyl-CoA(4-) + FAD <-> trans-dec-2-enoyl-CoA(4-) + FADH2(2-)  (cytosol)
   Genes: EPLELBPG_01709

304. Acyl-CoA dehydrogenase (tetradecanoyl-CoA) (__Ecoli_panGEMs__ACOAD6f)
   FAD + myristoyl-CoA(4-) <-> FADH2(2-) + trans-tetradec-2-enoyl-CoA(4-)  (cytosol)
   Genes: EPLELBPG_01709

305. Acyl-CoA dehydrogenase (butanoyl-CoA) (__Ecoli_panGEMs__ACOAD1fr)
   crotonoyl-CoA(4-) + FADH2(2-) -> butyryl-CoA(4-) + FAD  (cytosol)
   Genes: EPLELBPG_00198

306. Acyl-CoA dehydrogenase (butanoyl-CoA) (__Ecoli_panGEMs__ACOAD1fr:2)
   butyryl-CoA(4-) + FAD -> crotonoyl-CoA(4-) + FADH2(2-)  (cytosol)
   Genes: EPLELBPG_01709

307. Acylphosphatase (C18:0) (__Ecoli_panGEMs__APH180)
   H2O + Octadecanoyl-phosphate (n-C18:0) -> 2 hydron + octadecanoate + phosphate  (cytosol)
   Genes: EPLELBPG_00900

308. 2-acyl-glycerophospho-glycerol acyltransferase (n-C18:0) (__Ecoli_panGEMs__2AGPGAT180)
   2-Acyl-sn-glycero-3-phosphoglycerol (n-C18:0) + ATP(4-) + octadecanoate -> adenosine 5'-monophosphate(2-) + Phosphatidylglycerol (dioctadecanoyl, n-C18:0) + diphosphate(3-)  (cytosol)
   Genes: EPLELBPG_03705

309. Phosphatidylglycerol synthase (n-C14:1) (__Ecoli_panGEMs__PGSA141)
   CDP-1,2-ditetradec-7-enoylglycerol + sn-glycerol 3-phosphate(2-) -> cytidine 5'-monophosphate(2-) + hydron + Phosphatidylglycerophosphate (ditetradec-7-enoyl, n-C14:1)  (cytosol)
   Genes: EPLELBPG_04722

310. Phosphatidylglycerol phosphate phosphatase (n-C14:1) (__Ecoli_panGEMs__PGPP141)
   H2O + Phosphatidylglycerophosphate (ditetradec-7-enoyl, n-C14:1) -> Phosphatidylglycerol (ditetradec-7-enoyl, n-C14:1) + phosphate  (cytosol)
   Genes: EPLELBPG_01498 or EPLELBPG_00616

311. Phosphatidylserine syntase (n-C14:1) (__Ecoli_panGEMs__PSSA141)
   CDP-1,2-ditetradec-7-enoylglycerol + L-serine -> cytidine 5'-monophosphate(2-) + hydron + Phosphatidylserine (ditetradec-7-enoyl, n-C14:1)  (cytosol)
   Genes: EPLELBPG_04013

312. Phosphatidylserine syntase (n-C18:0) (__Ecoli_panGEMs__PSSA180)
   CDP-1,2-dioctadecanoylglycerol + L-serine -> cytidine 5'-monophosphate(2-) + hydron + Phosphatidylserine (dioctadecanoyl, n-C18:0)  (cytosol)
   Genes: EPLELBPG_04013

313. CDP-Diacylglycerol pyrophostatase (n-C18:0) (__Ecoli_panGEMs__CDAPPA180)
   CDP-1,2-dioctadecanoylglycerol + H2O -> cytidine 5'-monophosphate(2-) + 2 hydron + 1,2-dioctadecanoyl-sn-glycerol 3-phosphate  (cytosol)
   Genes: EPLELBPG_02525

314. Phosphatidate phosphatase (n-C18:0) (__Ecoli_panGEMs__PAPA180)
   H2O + 1,2-dioctadecanoyl-sn-glycerol 3-phosphate -> 1,2-dioctadecanoyl-sn-glycerol + phosphate  (cytosol)
   Genes: EPLELBPG_00616

315. Diacylglycerol kinase (n-C18:0) (__Ecoli_panGEMs__DAGK180)
   1,2-dioctadecanoyl-sn-glycerol + ATP(4-) -> ADP(3-) + hydron + 1,2-dioctadecanoyl-sn-glycerol 3-phosphate  (cytosol)
   Genes: EPLELBPG_02389

316. CDP-Diacylglycerol pyrophostatase (n-C14:0) (__Ecoli_panGEMs__CDAPPA140)
   CDP-1,2-ditetradecanoylglycerol + H2O -> cytidine 5'-monophosphate(2-) + 2 hydron + 1,2-dimyrsitoylphosphatidate(2-)  (cytosol)
   Genes: EPLELBPG_02525

317. Phosphatidylglycerol synthase (n-C14:0) (__Ecoli_panGEMs__PGSA140)
   CDP-1,2-ditetradecanoylglycerol + sn-glycerol 3-phosphate(2-) -> cytidine 5'-monophosphate(2-) + hydron + Phosphatidylglycerophosphate (ditetradecanoyl, n-C14:0)  (cytosol)
   Genes: EPLELBPG_04722

318. Phosphatidylglycerol phosphate phosphatase (n-C14:0) (__Ecoli_panGEMs__PGPP140)
   H2O + Phosphatidylglycerophosphate (ditetradecanoyl, n-C14:0) -> Phosphatidylglycerol (ditetradecanoyl, n-C14:0) + phosphate  (cytosol)
   Genes: EPLELBPG_01498 or EPLELBPG_00616

319. Lipid A disaccaride synthase (__Ecoli_panGEMs__LPADSS)
   lipid X(2-) + UDP-2,3-bis(3-hydroxytetradecanoyl)glucosamine -> hydron + 2,3,2',3'-tetrakis(3-hydroxytetradecanoyl)-alpha-D-glucosaminyl-1,6-beta-D-glucosamine 1-phosphate(2-) + UDP(3-)  (cytosol)
   Genes: EPLELBPG_01774

320. 3-hydroxyacyl-[acyl-carrier-protein] dehydratase (n-C14:0) (__Ecoli_panGEMs__3HAD140)
   (R)-3-Hydroxytetradecanoyl-[acyl-carrier protein] -> H2O + Trans-Tetradec-2-enoyl-[acyl-carrier protein]  (cytosol)
   Genes: EPLELBPG_00914 or EPLELBPG_01776

321. Phosphatidylglycerol synthase (n-C18:1) (__Ecoli_panGEMs__PGSA181)
   CDP-1,2-dioctadec-11-enoylglycerol + sn-glycerol 3-phosphate(2-) -> cytidine 5'-monophosphate(2-) + hydron + Phosphatidylglycerophosphate (dioctadec-11-enoyl, n-C18:1)  (cytosol)
   Genes: EPLELBPG_04722

322. Phosphatidylglycerol phosphate phosphatase (n-C18:1) (__Ecoli_panGEMs__PGPP181)
   H2O + Phosphatidylglycerophosphate (dioctadec-11-enoyl, n-C18:1) -> Phosphatidylglycerol (dioctadec-11-enoyl, n-C18:1) + phosphate  (cytosol)
   Genes: EPLELBPG_00616 or EPLELBPG_01498

323. Lysophospholipase L2 (acyltransferase, 2-acyl-glycerophosphoglycerol, n-C18:1) (__Ecoli_panGEMs__LPLIPAL2ATG181)
   2-Acyl-sn-glycero-3-phosphoglycerol (n-C18:1) + Phosphatidylglycerol (dioctadec-11-enoyl, n-C18:1) -> Acyl phosphatidylglycerol (n-C18:1) + sn-glycero-3-phosphoglycerol(1-)  (cytosol)
   Genes: EPLELBPG_02624

324. Lysophospholipase L2 (acyltransferase, 2-acyl-glycerophosphoethanolamine, n-C18:1) (__Ecoli_panGEMs__LPLIPAL2ATE181)
   2-Acyl-sn-glycero-3-phosphoethanolamine (n-C18:1) + Phosphatidylglycerol (dioctadec-11-enoyl, n-C18:1) -> Acyl phosphatidylglycerol (n-C18:1) + glycerophosphatidylethanolamine  (cytosol)
   Genes: EPLELBPG_02624

325. Cyclopropane fatty acid synthase (Phosphatidylglycerol, n-C18:0) (__Ecoli_panGEMs__CFAS180G)
   2 (S)-S-adenosyl-L-methionine + Phosphatidylglycerol (dioctadec-11-enoyl, n-C18:1) -> 2 S-adenosyl-L-homocysteine zwitterion + Cyclopropane phosphatidylglycerol (dioctadec-11,12-cyclo-anoyl, n-C18:0 cyclo) + 2 hydron  (cytosol)
   Genes: EPLELBPG_00232

326. Phosphatidylserine syntase (n-C18:1) (__Ecoli_panGEMs__PSSA181)
   CDP-1,2-dioctadec-11-enoylglycerol + L-serine -> cytidine 5'-monophosphate(2-) + hydron + Phosphatidylserine (dioctadec-11-enoyl, n-C18:1)  (cytosol)
   Genes: EPLELBPG_04013

327. Ribonucleoside-diphosphate reductase (GDP) (glutaredoxin) (__Ecoli_panGEMs__RNDR2b)
   GDP(3-) + Glutaredoxin (reduced) -> dGDP(3-) + Glutaredoxin (oxidized) + H2O  (cytosol)
   Genes: (EPLELBPG_01020 and EPLELBPG_03895 and EPLELBPG_03894) or (EPLELBPG_03895 and EPLELBPG_03894 and EPLELBPG_00809) or (EPLELBPG_03895 and EPLELBPG_03894 and EPLELBPG_00240) or (EPLELBPG_03895 and EPLELBPG_03894 and EPLELBPG_02844)

328. Phosphatidylserine syntase (n-C16:1) (__Ecoli_panGEMs__PSSA161)
   CDP-1,2-dihexadec-9-enoylglycerol + L-serine -> cytidine 5'-monophosphate(2-) + hydron + Phosphatidylserine (dihexadec-9-enoyl, n-C16:1)  (cytosol)
   Genes: EPLELBPG_04013

329. Phosphatidylglycerol synthase (n-C16:1) (__Ecoli_panGEMs__PGSA161)
   CDP-1,2-dihexadec-9-enoylglycerol + sn-glycerol 3-phosphate(2-) -> cytidine 5'-monophosphate(2-) + hydron + Phosphatidylglycerophosphate (dihexadec-9-enoyl, n-C16:1)  (cytosol)
   Genes: EPLELBPG_04722

330. Phosphatidylglycerol phosphate phosphatase (n-C16:1) (__Ecoli_panGEMs__PGPP161)
   H2O + Phosphatidylglycerophosphate (dihexadec-9-enoyl, n-C16:1) -> Phosphatidylglycerol (dihexadec-9-enoyl, n-C16:1) + phosphate  (cytosol)
   Genes: EPLELBPG_01498 or EPLELBPG_00616

331. FMNH2-dependent monooxygenase (butanesulfonate) (__Ecoli_panGEMs__FDMO4)
   butane-1-sulfonate + FMNH2(2-) + dioxygen -> butanal + FMN + H2O + hydron + sulfite  (cytosol)
   Genes: EPLELBPG_00933

332. Fe(III)hydroxamate reductase (__Ecoli_panGEMs__FE3HOXR2)
   2 Fe(III)hydroxamate + FMNH2(2-) -> 2 iron(2+) + 2 Fe(III)hydoxamate, unloaded + FMN + 2 hydron  (cytosol)

333. FMNH2-dependent monooxygenase (sulfoacetate) (__Ecoli_panGEMs__FDMO6)
   FMNH2(2-) + dioxygen + sulfonatoacetate -> FMN + glyoxylate + H2O + hydron + sulfite  (cytosol)
   Genes: EPLELBPG_00933

334. Ferrichrome reductase (__Ecoli_panGEMs__FECRMR2)
   2 Ferrichrome + FMNH2(2-) -> 2 iron(2+) + 2 Ferrichrome minus Fe(III) + FMN + 2 hydron  (cytosol)

335. Aerobactin reductase (__Ecoli_panGEMs__ARBTNR2)
   2 Aerobactin + FMNH2(2-) -> 2 aerobactinate(3-) + 2 iron(2+) + FMN + 2 hydron  (cytosol)

336. Ferroxamine reductase (__Ecoli_panGEMs__FEOXAMR2)
   2 Generic ferrioxamine-Fe-III + FMNH2(2-) -> 2 iron(2+) + 2 Ferroxamine minus Fe(3) + FMN + 2 hydron  (cytosol)
   Genes: EPLELBPG_01992

337. Fe-enterobactin reduction (Fe(III)-unloading) (__Ecoli_panGEMs__FEENTERR2)
   2 Fe-enterobactin + FMNH2(2-) -> 2 enterobactin + 2 iron(2+) + FMN + 2 hydron  (cytosol)

338. FMNH2-dependent monooxygenase (methanesulfonate) (__Ecoli_panGEMs__FDMO2)
   FMNH2(2-) + methanesulfonate + dioxygen -> formaldehyde + FMN + H2O + hydron + sulfite  (cytosol)
   Genes: EPLELBPG_00933

339. Coprogen(Fe(III)) reductase (__Ecoli_panGEMs__CPGNR2)
   2 Coprogen + FMNH2(2-) -> 2 Coprogen unloaded (no Fe(III)) + 2 iron(2+) + FMN + 2 hydron  (cytosol)

340. Dihydroneopterin aldolase reversible (__Ecoli_panGEMs__DHNPA2r)
   Dihydroneopterin <-> 2-amino-6-(hydroxymethyl)-7,8-dihydropteridin-4-ol + (Z)-1,2-ethenediol  (cytosol)
   Genes: EPLELBPG_03397

341. CDP-Diacylglycerol pyrophostatase (n-C12:0) (__Ecoli_panGEMs__CDAPPA120)
   CDP-1,2-didodecanoylglycerol + H2O -> cytidine 5'-monophosphate(2-) + 2 hydron + 1,2-didodecanoyl-sn-glycerol 3-phosphate  (cytosol)
   Genes: EPLELBPG_02525

342. Phosphatidylserine syntase (n-C12:0) (__Ecoli_panGEMs__PSSA120)
   CDP-1,2-didodecanoylglycerol + L-serine -> cytidine 5'-monophosphate(2-) + hydron + Phosphatidylserine (didodecanoyl, n-C12:0)  (cytosol)
   Genes: EPLELBPG_04013

343. Acyl-phosphate:glycerol-3-phosphate acyltransferase (C18:1) (__Ecoli_panGEMs__APG3PAT181)
   sn-glycerol 3-phosphate(2-) + Octadecanoyl-phosphate (n-C18:1) -> 1-octadec-11-enoyl-sn-glycerol 3-phosphate + hydron + phosphate  (cytosol)
   Genes: EPLELBPG_03396

344. Acylphosphatase (C18:1) (__Ecoli_panGEMs__APH181)
   H2O + Octadecanoyl-phosphate (n-C18:1) -> 2 hydron + oleate + phosphate  (cytosol)
   Genes: EPLELBPG_00900

345. 2-acyl-glycerophospho-glycerol acyltransferase (n-C18:1) (__Ecoli_panGEMs__2AGPGAT181)
   2-Acyl-sn-glycero-3-phosphoglycerol (n-C18:1) + ATP(4-) + oleate -> adenosine 5'-monophosphate(2-) + Phosphatidylglycerol (dioctadec-11-enoyl, n-C18:1) + diphosphate(3-)  (cytosol)
   Genes: EPLELBPG_03705

346. 2-acyl-glycerophospho-ethanolamine acyltransferase (n-C18:1) (__Ecoli_panGEMs__2AGPEAT181)
   2-Acyl-sn-glycero-3-phosphoethanolamine (n-C18:1) + ATP(4-) + oleate -> adenosine 5'-monophosphate(2-) + Phosphatidylethanolamine (dioctadec-11-enoyl, n-C18:1) + diphosphate(3-)  (cytosol)
   Genes: EPLELBPG_03705

347. L-methionine-S-oxide reductase (__Ecoli_panGEMs__METSOXR1)
   L-methionine (S)-S-oxide + Reduced thioredoxin -> H2O + L-methionine + Oxidized thioredoxin  (cytosol)
   Genes: (EPLELBPG_04016 and EPLELBPG_02132) or (EPLELBPG_02673 and EPLELBPG_02132) or (EPLELBPG_02911 and EPLELBPG_04016) or (EPLELBPG_02911 and EPLELBPG_02673)

348. L-methionine-R-sulfoxide reductase (__Ecoli_panGEMs__METSOXR2)
   L-methionine (R)-S-oxide + Reduced thioredoxin -> H2O + L-methionine + Oxidized thioredoxin  (cytosol)
   Genes: (EPLELBPG_04016 and EPLELBPG_00121) or (EPLELBPG_02673 and EPLELBPG_00121) or (EPLELBPG_00067 and EPLELBPG_02673) or (EPLELBPG_00067 and EPLELBPG_04016)

349. Ribonucleoside-diphosphate reductase (GDP) (__Ecoli_panGEMs__RNDR2)
   GDP(3-) + Reduced thioredoxin -> dGDP(3-) + H2O + Oxidized thioredoxin  (cytosol)
   Genes: (EPLELBPG_02673 and EPLELBPG_04341 and EPLELBPG_04340) or (EPLELBPG_04016 and EPLELBPG_04341 and EPLELBPG_04340)